Transport in Clostridium sp. CAG:354
Subsystem of 1262799.0 (lanl/friendlyNets), a genome-scale metabolic model of Clostridium sp. CAG:354. It holds 73 reactions and 11 genes.
The model file names no subsystems; reactions are grouped by the subsystem or pathway that their identifiers have in BiGG, VMH, KEGG or MetaCyc, so a group may be only a fragment of its pathway.

reaction | equation | compartment | EC | gene rule | PMID
rxn10344_c0: Lead (Pb+2) ABC transporter | Pb [cytosol] + H2O [cytosol] + ATP [cytosol] → Pb [extracellular space] + ADP [cytosol] + Phosphate [cytosol] + H+ [cytosol] | several | - | CDE10930.1 or CDE09872.1 or CDE10362.1 or CDE10797.1 | -
rxn05647_c0: salicin transport via PEP:Pyr PTS | Phosphoenolpyruvate [cytosol] + Salicin [extracellular space] ⇌ Salicin-6P [cytosol] + Pyruvate [cytosol] | several | - | CDE10992.1 | -
rxn05569_c0: D-glucosamine transport via PEP:Pyr PTS | GLUM [extracellular space] + Phosphoenolpyruvate [cytosol] ⇌ D-Glucosamine phosphate [cytosol] + Pyruvate [cytosol] | several | - | CDE10992.1 | -
rxn05560_c0: D-fructose transport via PEP:Pyr PTS | D-Fructose [extracellular space] + Phosphoenolpyruvate [cytosol] ⇌ D-fructose-1-phosphate [cytosol] + Pyruvate [cytosol] | several | - | CDE10844.1 or CDE10844.1 or CDE10992.1 or CDE10844.1 | -
rxn05617_c0: mannitol transport via PEP:Pyr PTS | D-Mannitol [extracellular space] + Phosphoenolpyruvate [cytosol] ⇌ D-mannitol-1-phosphate [cytosol] + Pyruvate [cytosol] | several | - | CDE10992.1 | -
rxn05607_c0: maltose transport via PEP:Pyr PTS | Maltose [extracellular space] + Phosphoenolpyruvate [cytosol] ⇌ maltose-6-phosphate [cytosol] + Pyruvate [cytosol] | several | - | CDE10992.1 | -
rxn05655_c0: sucrose transport via PEP:Pyr PTS | Sucrose [extracellular space] + Phosphoenolpyruvate [cytosol] ⇌ 6-Phosphosucrose [cytosol] + Pyruvate [cytosol] | several | - | CDE10992.1 | -
rxn05567_c0: Galactitol transport via PEP:Pyr PTS | Dulcose [extracellular space] + Phosphoenolpyruvate [cytosol] ⇌ Galactitol 1-phosphate [cytosol] + Pyruvate [cytosol] | several | - | CDE10992.1 | -
rxn05485_c0: N-Acetyl-D-glucosamine transport via PEP:Pyr PTS | N-Acetyl-D-glucosamine [extracellular space] + Phosphoenolpyruvate [cytosol] ⇌ N-Acetyl-D-glucosamine 6-phosphate [cytosol] + Pyruvate [cytosol] | several | - | CDE10992.1 | -
rxn05501_c0: arbutin transport via PEP:Pyr PTS | Ursin [extracellular space] + Phosphoenolpyruvate [cytosol] ⇌ Arbutin-6P [cytosol] + Pyruvate [cytosol] | several | - | CDE10992.1 | -
rxn09242_c0: D-sorbitol transport via PEP:Pyr PTS (periplasm) | Sorbitol [extracellular space] + Phosphoenolpyruvate [cytosol] ⇌ Sorbitol 6-phosphate [cytosol] + Pyruvate [cytosol] | several | - | CDE10992.1 | -
rxn05610_c0: D-mannose transport via PEP:Pyr PTS | D-Mannose [extracellular space] + Phosphoenolpyruvate [cytosol] ⇌ D-mannose-6-phosphate [cytosol] + Pyruvate [cytosol] | several | - | CDE10992.1 | -
rxn05226_c0: D-glucose transport via PEP:Pyr PTS | D-Glucose [extracellular space] + Phosphoenolpyruvate [cytosol] ⇌ D-glucose-6-phosphate [cytosol] + Pyruvate [cytosol] | several | - | CDE10992.1 | -
rxn02005_c0: trehalose transport via PEP:Pyr PTS | TRHL [extracellular space] + Phosphoenolpyruvate [cytosol] ⇌ Trehalose 6-phosphate [cytosol] + Pyruvate [cytosol] | several | - | CDE10992.1 | -
rxn05516_c0: Cadmium-translocating P-type ATPase | Cd2+ [cytosol] + H2O [cytosol] + ATP [cytosol] → Cd2+ [extracellular space] + ADP [cytosol] + Phosphate [cytosol] + H+ [cytosol] | several | 3.6.3.3, 3.6.3.46, 3.A.3.-.- | CDE10930.1 or CDE09872.1 or CDE10362.1 or CDE10797.1 | -
rxn05145_c0: phosphate-transporting ATPase | Phosphate [extracellular space] + H2O [cytosol] + ATP [cytosol] → ADP [cytosol] + 2 Phosphate [cytosol] + H+ [cytosol] | several | 3.6.3.27, 3.A.1.7.-, 7.3.2.1 | CDE10789.1 or CDE09866.1 | -
rxn08475_c0: iron (II) transport via diffusion (extracellular to periplasm) | Fe2+ [cytosol] ⇌ Fe2+ [extracellular space] | several | - | CDE10994.1 | -
rxn08241_c0: cobalt (Co+2) transport via diffusion (extracellular to periplasm) | Co2+ [cytosol] ⇌ Co2+ [extracellular space] | several | - | CDE11613.1 | -
rxn08715_c0: Mercury (Hg+2) ABC transporter (periplasm) | Hg2+ [cytosol] + H2O [cytosol] + ATP [cytosol] → Hg2+ [extracellular space] + ADP [cytosol] + Phosphate [cytosol] + H+ [cytosol] | several | - | CDE10930.1 or CDE09872.1 or CDE10362.1 or CDE10797.1 | -
rxn05206_c0: Potassium uptake | K+ [extracellular space] ⇌ K+ [cytosol] | several | 1.A.1.-.- | CDE10439.1 | -
rxn05319_c0: H2Ot5 | H2O [cytosol] → H2O [extracellular space] | several | - | - | -
rxn05195_c0: ATP phosphohydrolase (ferric-ion-transporting) | fe3 [extracellular space] + H2O [cytosol] + ATP [cytosol] → fe3 [cytosol] + ADP [cytosol] + Phosphate [cytosol] + H+ [cytosol] | several | 3.6.3.30, 7.2.2.e | - | -
rxn05468_c0: O2 transport via diffusion | O2 [extracellular space] ⇌ O2 [cytosol] | several | - | - | -
rxn05467_c0: CO2 transporter via diffusion | CO2 [extracellular space] ⇌ CO2 [cytosol] | several | - | - | -
rxn12549_c0: 4-Hydroxybenzoate transport via proton symport | H+ [extracellular space] + 4-Hydroxybenzoate [extracellular space] → 4-Hydroxybenzoate [cytosol] + H+ [cytosol] | several | - | - | -
rxn10832_c0: CoA transporter | CoA [extracellular space] → CoA [cytosol] | several | - | - | -
rxn08376_c0: deoxyuridine transport in via proton symport (periplasm) | H+ [extracellular space] + Deoxyuridine [extracellular space] → H+ [cytosol] + Deoxyuridine [cytosol] | several | - | - | -
rxn05687_c0: Transport of putrescine, extracellular | H+ [extracellular space] + Putrescine [extracellular space] → H+ [cytosol] + Putrescine [cytosol] | several | - | - | -
rxn05198_c0: Transport of cytidine, extracellular | H+ [extracellular space] + Cytidine [extracellular space] → H+ [cytosol] + Cytidine [cytosol] | several | - | - | -
rxn05514_c0: calcium transport in/out via proton antiporter | Ca2+ [extracellular space] + H+ [cytosol] → Ca2+ [cytosol] + H+ [extracellular space] | several | 2.A.19.-.- | - | -
rxn08680_c0: GTP transport via diffusion (extracellular to periplasm) | GTP [extracellular space] → GTP [cytosol] | several | - | - | -
rxn08995_c0: NMN permease (periplasm) | Nicotinamide ribonucleotide [extracellular space] → Nicotinamide ribonucleotide [cytosol] | several | - | - | -
rxn05535_c0: oligopeptide-transporting ATPase | H2O [cytosol] + ATP [cytosol] + Gly-Met [extracellular space] → ADP [cytosol] + Phosphate [cytosol] + H+ [cytosol] + Gly-Met [cytosol] | several | 3.6.3.23, 3.A.1.5.- | - | -
rxn09689_c0: Transport of 7,8-diaminononanoate, extracellular | 7-8-Diaminononanoate [cytosol] + H+ [cytosol] → H+ [extracellular space] + 7-8-Diaminononanoate [extracellular space] | several | - | - | -
rxn09696_c0: S-adenosylmethionine permease SAM3 | S-Adenosyl-L-methionine [extracellular space] + H+ [extracellular space] → S-Adenosyl-L-methionine [cytosol] + H+ [cytosol] | several | - | - | -
rxn05317_c0: Transport of deoxyadenosine, extracellular | H+ [extracellular space] + Deoxyadenosine [extracellular space] → H+ [cytosol] + Deoxyadenosine [cytosol] | several | - | - | -
rxn09686_c0: dTTP reversible uniport | TTP [extracellular space] → TTP [cytosol] | several | - | - | -
rxn05175_c0: spermidine transport via ABC system | H2O [cytosol] + ATP [cytosol] + Spermidine [extracellular space] → ADP [cytosol] + Phosphate [cytosol] + H+ [cytosol] + Spermidine [cytosol] | several | 3.6.3.31 | - | -
rxn05303_c0: ARGt2 | L-Arginine [extracellular space] + H+ [extracellular space] → L-Arginine [cytosol] + H+ [cytosol] | several | - | - | -
rxn08323_c0: deoxyguanosine transport in via proton symport (periplasm) | H+ [extracellular space] + Deoxyguanosine [extracellular space] → H+ [cytosol] + Deoxyguanosine [cytosol] | several | - | - | -
rxn05645_c0: riboflavin transport in via proton symport | H+ [extracellular space] + Riboflavin [extracellular space] → H+ [cytosol] + Riboflavin [cytosol] | several | - | - | -
rxn05148_c0: Heme transport via ABC system | H2O [cytosol] + ATP [cytosol] + Heme [extracellular space] → ADP [cytosol] + Phosphate [cytosol] + Heme [cytosol] + H+ [cytosol] | several | - | - | -
rxn05299_c0: HISt2 | H+ [extracellular space] + L-Histidine [extracellular space] → H+ [cytosol] + L-Histidine [cytosol] | several | - | - | -
rxn09657_c0: Thiamine transporter | H+ [extracellular space] + Thiamin [extracellular space] → Thiamin [cytosol] + H+ [cytosol] | several | - | - | -
rxn08854_c0: L-lysine transport in via proton symport (periplasm) | L-Lysine [extracellular space] + H+ [extracellular space] → L-Lysine [cytosol] + H+ [cytosol] | several | - | - | -
rxn05519_c0: chorismate transport in/out via proton symport | H+ [extracellular space] + Chorismate [extracellular space] → Chorismate [cytosol] + H+ [cytosol] | several | - | - | -
rxn05315_c0: ZN2t4 | Zn2+ [extracellular space] + H+ [cytosol] + K+ [cytosol] → Zn2+ [cytosol] + H+ [extracellular space] + K+ [extracellular space] | several | - | - | -
rxn05663_c0: L-tryptophan transport in via proton symport | L-Tryptophan [extracellular space] + H+ [extracellular space] → L-Tryptophan [cytosol] + H+ [cytosol] | several | 2.A.3.1.- | - | -
rxn13360_c0: NADP transporter | NADP [extracellular space] → NADP [cytosol] | several | - | - | -
rxn05579_c0: Glycine betaine transport via proton symport, reversible | H+ [extracellular space] + BET [extracellular space] → H+ [cytosol] + BET [cytosol] | several | 2.A.1.6.- | - | -
rxn05618_c0: manganese transport in via proton symport | Mn2+ [extracellular space] + H+ [extracellular space] → Mn2+ [cytosol] + H+ [cytosol] | several | 2.A.55.-.- | - | -
rxn05544_c0: oligopeptide-transporting ATPase | H2O [cytosol] + ATP [cytosol] + Ala-Leu [extracellular space] → ADP [cytosol] + Phosphate [cytosol] + H+ [cytosol] + Ala-Leu [cytosol] | several | 3.6.3.23, 3.A.1.5.- | - | -
rxn09701_c0: Transport of 8-amino-7-oxononanoate, extracellular | H+ [extracellular space] + 8-Amino-7-oxononanoate [extracellular space] → H+ [cytosol] + 8-Amino-7-oxononanoate [cytosol] | several | - | - | -
rxn05538_c0: Dipeptide transport via ABC system (gly-pro-L) | H2O [cytosol] + ATP [cytosol] + gly-pro-L [extracellular space] → ADP [cytosol] + Phosphate [cytosol] + H+ [cytosol] + gly-pro-L [cytosol] | several | 3.A.1.5.- | - | -
rxn05301_c0: TYRt6 | H+ [extracellular space] + L-Tyrosine [extracellular space] → H+ [cytosol] + L-Tyrosine [cytosol] | several | 2.A.3.1.- | - | -
rxn05179_c0: nonpolar-amino-acid-transporting ATPase | H2O [cytosol] + ATP [cytosol] + L-Isoleucine [extracellular space] → ADP [cytosol] + Phosphate [cytosol] + H+ [cytosol] + L-Isoleucine [cytosol] | several | 3.6.3.22 | - | -
rxn05534_c0: Dipeptide transport via ABC system (gly-glu) | H2O [cytosol] + ATP [cytosol] + gly-glu-L [extracellular space] → ADP [cytosol] + Phosphate [cytosol] + H+ [cytosol] + gly-glu-L [cytosol] | several | - | - | -
rxn05255_c0: folate transport via proton simport | H+ [extracellular space] + Folate [extracellular space] → H+ [cytosol] + Folate [cytosol] | several | - | - | -
rxn05168_c0: nonpolar-amino-acid-transporting ATPase | H2O [cytosol] + ATP [cytosol] + L-Valine [extracellular space] → ADP [cytosol] + Phosphate [cytosol] + H+ [cytosol] + L-Valine [cytosol] | several | 3.6.3.22 | - | -
rxn05543_c0: oligopeptide-transporting ATPase | H2O [cytosol] + ATP [cytosol] + Ala-His [extracellular space] → ADP [cytosol] + Phosphate [cytosol] + H+ [cytosol] + Ala-His [cytosol] | several | 3.6.3.23, 3.A.1.5.- | - | -
rxn05306_c0: PHEt6 | L-Phenylalanine [extracellular space] + H+ [extracellular space] → L-Phenylalanine [cytosol] + H+ [cytosol] | several | 2.A.3.1.- | - | -
rxn07917_c0: 1,2 diacylglycerol transport via flipping (periplasm to cytoplasm, n-C18:0) | 1,2-Diacyl-sn-glycerol dioctadecanoyl [extracellular space] → 1,2-Diacyl-sn-glycerol dioctadecanoyl [cytosol] | several | - | - | -
rxn08676_c0: Reduced glutathione via ABC system (periplasm) | H2O [cytosol] + ATP [cytosol] + GSH [extracellular space] → ADP [cytosol] + Phosphate [cytosol] + GSH [cytosol] + H+ [cytosol] | several | 7.4.2.i | - | -
rxn08233_c0: Chloride/proton antiport | H+ [cytosol] + 2 Cl- [extracellular space] → H+ [extracellular space] + 2 Cl- [cytosol] | several | - | - | -
rxn29260_c0: TRANS-RXNBWI-115525 | H+ [cytosol] + fe3 [extracellular space] → H+ [extracellular space] + fe3 [cytosol] | several | - | - | -
rxn10154_c0: succinate transport via proton symport (2 H) | Succinate [extracellular space] + 2 H+ [extracellular space] → Succinate [cytosol] + 2 H+ [cytosol] | several | - | - | -
rxn10481_c0: Copper transport via ABC system | Cu2+ [extracellular space] + H2O [cytosol] + ATP [cytosol] → Cu2+ [cytosol] + ADP [cytosol] + Phosphate [cytosol] + H+ [cytosol] | several | - | CDE10930.1 or CDE09872.1 or CDE10362.1 or CDE10797.1 | -
rxn05528_c0: Copper-transporting ATPase | H2O [cytosol] + ATP [cytosol] + Cu2+ [cytosol] → ADP [cytosol] + Phosphate [cytosol] + Cu2+ [extracellular space] + H+ [cytosol] | several | 3.6.3.-, 3.6.3.4, 3.A.3.-.- | CDE10930.1 or CDE09872.1 or CDE10362.1 or CDE10797.1 | -
rxn05616_c0: magnesium transport in/out via permease (no H+) | Mg [cytosol] ⇌ Mg [extracellular space] | several | 1.A.35.-.- | CDE11613.1 | -
rxn08924_c0: Mg2+-importing ATPase | H2O [cytosol] + ATP [cytosol] + Mg [extracellular space] → ADP [cytosol] + Phosphate [cytosol] + H+ [cytosol] + Mg [cytosol] | several | 3.6.3.2, 7.2.2.m | - | -
rxn08921_c0: magnesium (Mg+2) transport in/out via proton antiport (periplasm) | 2 H+ [cytosol] + Mg [extracellular space] → 2 H+ [extracellular space] + Mg [cytosol] | several | - | - | -
rxn14424_c0: cytochrome-aa oxidase (2 protons translocated) | cytochrome-aa-red [cytosol] + 0.5 O2 [cytosol] + 4 H+ [cytosol] → cytochrome-aa-ox [cytosol] + H2O [cytosol] + 2 H+ [extracellular space] | several | - | - | -
rxn14423_c0: cytochrome-aa reductase (menaquinol: 2 protons) | Menaquinol 8 [cytosol] + cytochrome-aa-ox [cytosol] → 2 H+ [extracellular space] + Menaquinone 8 [cytosol] + cytochrome-aa-red [cytosol] | several | - | - | -

Genes: CDE10930.1, CDE09872.1, CDE10362.1, CDE10797.1, CDE10992.1, CDE10844.1, CDE10789.1, CDE09866.1, CDE10994.1, CDE11613.1, CDE10439.1